Degradation of flavonoids - Escherichia coli O45:K1:H7 S88 (ExPEC)
KEGG pathway ecz00946
Organism: Escherichia coli O45:K1:H7 S88 (ExPEC) (Prokaryotes > Bacteria > Enterobacteria > Escherichia)
Projected from a reference pathway through KEGG orthologs, so not all of it need apply to this organism.
Class: Metabolism > Biosynthesis of other secondary metabolites

Flavonoids are polyphenolic compounds with the C6-C3-C6 skeleton structure. Natural flavonoids, including their O-glycoside and C-glycoside forms, are synthesized as plant secondary metabolites and thus ubiquitously found in foods of plant origin. Because of the potential health benefits of dietary flavonoids, there has been much interest in characterizing the involvement of gut microbiome and identifying key metabolites and their interactions. For example, equol metabolized from soy products is known to have estrogenic activity.

Reactions:
  Daidzin => Daidzein. Daidzin + H2O <=> Daidzein + beta-D-Glucose (R13051, EC 3.2.1.21). Catalysed by beta-glucosidase: bglX (ECS88_2276).
  Genistin => Genistein. Genistin + H2O <=> Genistein + beta-D-Glucose (R13052, EC 3.2.1.21). Catalysed by beta-glucosidase: bglX.
  Isoquercitrin => Quercetin. Isoquercitrin + H2O <=> Quercetin + beta-D-Glucose (R13065, EC 3.2.1.21). Catalysed by beta-glucosidase: bglX.
  Naringenin 7-O-beta-D-glucoside => Naringenin. Naringenin 7-O-beta-D-glucoside + H2O <=> Naringenin + beta-D-Glucose (R13081, EC 3.2.1.21). Catalysed by beta-glucosidase: bglX.

Compounds on the reference map, across all species:
Oxaloacetate; Quercetin; Naringenin; 4-Hydroxyphenylacetate; Phloretin; Dihydrokaempferol; 3,4-Dihydroxyphenylacetate; Apigenin; Luteolin; Taxifolin; Phloretate; Phloroglucinol; Isoquercitrin; Rutin; Eriodictyol; Kaempferol; Genistein; Naringenin 7-O-beta-D-glucoside; Genistin; Naringin; Daidzein; Daidzin; 3,4-Dihydroxyphenylpropanoate; Puerarin; 4-Hydroxycinnamoylmethane; Equol; Dihydrogenistein; Alphitonin; Maesopsin; (R)-Dihydrodaidzein; (S)-Dihydrodaidzein; (3S,4R)-Tetrahydrodaidzein; O-Desmethylangolensin; 6'-Hydroxy-O-desmethylangolensin; 3-Hydroxyphloretin; 5,7,8-Trihydroxy-2-(4-hydroxyphenyl)-2,3-dihydro-4H-chromen-4-one; (2E,4E)-2,4-Dihydroxy-4-[6-(4-hydroxyphenyl)-2,4-dioxodihydro-2H-pyran-3(4H)-ylidene]but-2-enoate; 5-(4-Hydroxyphenyl)-3-oxovalero-delta-lactone; 5-Hydroxy-5-(4-hydroxyphenyl)-3-oxopentanoate; 4-Hydroxy-4-(4-hydroxyphenyl)-butan-2-one

Related pathways:
  Citrate cycle (TCA cycle)
